A KEGG organism pathway
Organism: Psychrobacter sp. SC65A.3 (Prokaryotes > Bacteria > other Gammaproteobacteria > Psychrobacter)
Derived from the reference map by orthology, which does not show that the pathway is active here.
Only part of this genome's gene assignments is listed here.

## Reactions
- dTDP-glucose => dTDP-4-oxo-6-deoxy-D-glucose. dTDP-glucose <=> dTDP-4-oxo-6-deoxy-D-glucose + H2O (R06513, EC 4.2.1.46). Catalysed by dTDP-glucose 4,6-dehydratase: rffG (SC65A3_01917).

Name of this pathway: Streptomycin biosynthesis - Psychrobacter sp. SC65A.3
KEGG pathway psye00521
Class: Metabolism > Biosynthesis of other secondary metabolites
